Fatty acid metabolism - Serratia sp. Tan611
KEGG pathway sert01212
Organism: Serratia sp. Tan611 (Prokaryotes > Bacteria > Enterobacteria > Serratia)
Derived from the reference map by orthology, which does not show that the pathway is active here.
Only part of this genome's gene assignments is listed here.
Class: Pathway map

beta-Oxidation (module M00087, complete in this genome):
1) Palmitoyl-CoA => trans-Hexadec-2-enoyl-CoA. Palmitoyl-CoA + FAD <=> trans-Hexadec-2-enoyl-CoA + FADH2 (R01279, EC 1.3.99.-). Catalysed by acyl-CoA dehydrogenase: fadE (TAN611_0954).
2) trans-Hexadec-2-enoyl-CoA <=> (S)-3-Hydroxyhexadecanoyl-CoA. (S)-3-Hydroxyhexadecanoyl-CoA <=> trans-Hexadec-2-enoyl-CoA + H2O (R04738, EC 4.2.1.17). Catalysed by enoyl-CoA hydratase: paaF (TAN611_3057); 3-hydroxyacyl-CoA dehydrogenase / enoyl-CoA hydratase / 3-hydroxybutyryl-CoA epimerase: yfcX (TAN611_3366); 3-hydroxyacyl-CoA dehydrogenase / enoyl-CoA hydratase / 3-hydroxybutyryl-CoA epimerase / enoyl-CoA isomerase: fadB (TAN611_0230).
3) (S)-3-Hydroxyhexadecanoyl-CoA <=> 3-Oxopalmitoyl-CoA. (S)-3-Hydroxyhexadecanoyl-CoA + NAD+ <=> 3-Oxopalmitoyl-CoA + NADH + H+ (R04737, EC 1.1.1.35). Catalysed by 3-hydroxyacyl-CoA dehydrogenase / enoyl-CoA hydratase / 3-hydroxybutyryl-CoA epimerase: yfcX; 3-hydroxyacyl-CoA dehydrogenase / enoyl-CoA hydratase / 3-hydroxybutyryl-CoA epimerase / enoyl-CoA isomerase: fadB.
4) 3-Oxopalmitoyl-CoA <=> Tetradecanoyl-CoA + Acetyl-CoA. Tetradecanoyl-CoA + Acetyl-CoA <=> CoA + 3-Oxopalmitoyl-CoA (R03991, EC 2.3.1.16). Catalysed by acetyl-CoA acyltransferase: fadA (TAN611_0229), yfcY (TAN611_3367).
5) Tetradecanoyl-CoA => trans-Tetradec-2-enoyl-CoA. Tetradecanoyl-CoA + FAD <=> trans-Tetradec-2-enoyl-CoA + FADH2 (R03990, EC 1.3.99.-). Catalysed by acyl-CoA dehydrogenase: fadE.
6) trans-Tetradec-2-enoyl-CoA <=> (S)-3-Hydroxytetradecanoyl-CoA. (S)-3-Hydroxytetradecanoyl-CoA <=> trans-Tetradec-2-enoyl-CoA + H2O (R04740, EC 4.2.1.17). Catalysed by enoyl-CoA hydratase: paaF; 3-hydroxyacyl-CoA dehydrogenase / enoyl-CoA hydratase / 3-hydroxybutyryl-CoA epimerase: yfcX; 3-hydroxyacyl-CoA dehydrogenase / enoyl-CoA hydratase / 3-hydroxybutyryl-CoA epimerase / enoyl-CoA isomerase: fadB.
7) (S)-3-Hydroxytetradecanoyl-CoA <=> 3-Oxotetradecanoyl-CoA. (S)-3-Hydroxytetradecanoyl-CoA + NAD+ <=> 3-Oxotetradecanoyl-CoA + NADH (R04739, EC 1.1.1.35). Catalysed by 3-hydroxyacyl-CoA dehydrogenase / enoyl-CoA hydratase / 3-hydroxybutyryl-CoA epimerase: yfcX; 3-hydroxyacyl-CoA dehydrogenase / enoyl-CoA hydratase / 3-hydroxybutyryl-CoA epimerase / enoyl-CoA isomerase: fadB.
8) 3-Oxotetradecanoyl-CoA <=> Lauroyl-CoA + Acetyl-CoA. Lauroyl-CoA + Acetyl-CoA <=> CoA + 3-Oxotetradecanoyl-CoA (R03858, EC 2.3.1.16). Catalysed by acetyl-CoA acyltransferase: fadA, yfcY.
9) Lauroyl-CoA => 2-trans-Dodecenoyl-CoA. Lauroyl-CoA + FAD <=> 2-trans-Dodecenoyl-CoA + FADH2 (R03857, EC 1.3.99.-). Catalysed by acyl-CoA dehydrogenase: fadE.
10) 2-trans-Dodecenoyl-CoA <=> (S)-3-Hydroxydodecanoyl-CoA. (S)-3-Hydroxydodecanoyl-CoA <=> 2-trans-Dodecenoyl-CoA + H2O (R04170, EC 4.2.1.17). Catalysed by enoyl-CoA hydratase: paaF; 3-hydroxyacyl-CoA dehydrogenase / enoyl-CoA hydratase / 3-hydroxybutyryl-CoA epimerase: yfcX; 3-hydroxyacyl-CoA dehydrogenase / enoyl-CoA hydratase / 3-hydroxybutyryl-CoA epimerase / enoyl-CoA isomerase: fadB.
11) (S)-3-Hydroxydodecanoyl-CoA <=> 3-Oxododecanoyl-CoA. (S)-3-Hydroxydodecanoyl-CoA + NAD+ <=> 3-Oxododecanoyl-CoA + NADH + H+ (R04741, EC 1.1.1.35). Catalysed by 3-hydroxyacyl-CoA dehydrogenase / enoyl-CoA hydratase / 3-hydroxybutyryl-CoA epimerase: yfcX; 3-hydroxyacyl-CoA dehydrogenase / enoyl-CoA hydratase / 3-hydroxybutyryl-CoA epimerase / enoyl-CoA isomerase: fadB.
12) 3-Oxododecanoyl-CoA <=> Decanoyl-CoA + Acetyl-CoA. Decanoyl-CoA + Acetyl-CoA <=> CoA + 3-Oxododecanoyl-CoA (R04742, EC 2.3.1.16). Catalysed by acetyl-CoA acyltransferase: fadA, yfcY.
13) Decanoyl-CoA => trans-Dec-2-enoyl-CoA. Decanoyl-CoA + FAD <=> trans-Dec-2-enoyl-CoA + FADH2 (R04754, EC 1.3.99.-). Catalysed by acyl-CoA dehydrogenase: fadE.
14) trans-Dec-2-enoyl-CoA <=> (S)-Hydroxydecanoyl-CoA. (S)-Hydroxydecanoyl-CoA <=> trans-Dec-2-enoyl-CoA + H2O (R04744, EC 4.2.1.17). Catalysed by enoyl-CoA hydratase: paaF; 3-hydroxyacyl-CoA dehydrogenase / enoyl-CoA hydratase / 3-hydroxybutyryl-CoA epimerase: yfcX; 3-hydroxyacyl-CoA dehydrogenase / enoyl-CoA hydratase / 3-hydroxybutyryl-CoA epimerase / enoyl-CoA isomerase: fadB.
15) (S)-Hydroxydecanoyl-CoA <=> 3-Oxodecanoyl-CoA. Reaction R04743.
16) 3-Oxodecanoyl-CoA <=> Octanoyl-CoA + Acetyl-CoA. Octanoyl-CoA + Acetyl-CoA <=> CoA + 3-Oxodecanoyl-CoA (R03778, EC 2.3.1.16). Catalysed by acetyl-CoA acyltransferase: fadA, yfcY.
17) Octanoyl-CoA => trans-Oct-2-enoyl-CoA. Octanoyl-CoA + FAD <=> trans-Oct-2-enoyl-CoA + FADH2 (R03777, EC 1.3.99.-). Catalysed by acyl-CoA dehydrogenase: fadE.
18) trans-Oct-2-enoyl-CoA <=> (S)-3-Hydroxyoctanoyl-CoA. (S)-3-Hydroxyoctanoyl-CoA <=> trans-Oct-2-enoyl-CoA + H2O (R04746, EC 4.2.1.17). Catalysed by enoyl-CoA hydratase: paaF; 3-hydroxyacyl-CoA dehydrogenase / enoyl-CoA hydratase / 3-hydroxybutyryl-CoA epimerase: yfcX; 3-hydroxyacyl-CoA dehydrogenase / enoyl-CoA hydratase / 3-hydroxybutyryl-CoA epimerase / enoyl-CoA isomerase: fadB.
19) (S)-3-Hydroxyoctanoyl-CoA <=> 3-Oxooctanoyl-CoA. (S)-3-Hydroxyoctanoyl-CoA + NAD+ <=> 3-Oxooctanoyl-CoA + NADH + H+ (R04745, EC 1.1.1.35). Catalysed by 3-hydroxyacyl-CoA dehydrogenase / enoyl-CoA hydratase / 3-hydroxybutyryl-CoA epimerase: yfcX; 3-hydroxyacyl-CoA dehydrogenase / enoyl-CoA hydratase / 3-hydroxybutyryl-CoA epimerase / enoyl-CoA isomerase: fadB.
20) 3-Oxooctanoyl-CoA <=> Hexanoyl-CoA + Acetyl-CoA. Hexanoyl-CoA + Acetyl-CoA <=> CoA + 3-Oxooctanoyl-CoA (R04747, EC 2.3.1.16). Catalysed by acetyl-CoA acyltransferase: fadA, yfcY.
21) Hexanoyl-CoA => trans-Hex-2-enoyl-CoA. Hexanoyl-CoA + FAD <=> trans-Hex-2-enoyl-CoA + FADH2 (R04751, EC 1.3.99.-). Catalysed by acyl-CoA dehydrogenase: fadE.
22) trans-Hex-2-enoyl-CoA <=> (S)-Hydroxyhexanoyl-CoA. (S)-Hydroxyhexanoyl-CoA <=> trans-Hex-2-enoyl-CoA + H2O (R04749, EC 4.2.1.17). Catalysed by enoyl-CoA hydratase: paaF; 3-hydroxyacyl-CoA dehydrogenase / enoyl-CoA hydratase / 3-hydroxybutyryl-CoA epimerase: yfcX; 3-hydroxyacyl-CoA dehydrogenase / enoyl-CoA hydratase / 3-hydroxybutyryl-CoA epimerase / enoyl-CoA isomerase: fadB.
23) (S)-Hydroxyhexanoyl-CoA <=> 3-Oxohexanoyl-CoA. (S)-Hydroxyhexanoyl-CoA + NAD+ <=> 3-Oxohexanoyl-CoA + NADH + H+ (R04748, EC 1.1.1.35). Catalysed by 3-hydroxyacyl-CoA dehydrogenase / enoyl-CoA hydratase / 3-hydroxybutyryl-CoA epimerase: yfcX; 3-hydroxyacyl-CoA dehydrogenase / enoyl-CoA hydratase / 3-hydroxybutyryl-CoA epimerase / enoyl-CoA isomerase: fadB.
24) 3-Oxohexanoyl-CoA <=> Butanoyl-CoA + Acetyl-CoA. Acetyl-CoA + Butanoyl-CoA <=> CoA + 3-Oxohexanoyl-CoA (R01177, EC 2.3.1.16). Catalysed by acetyl-CoA acyltransferase: fadA, yfcY.
25) Butanoyl-CoA <=> Crotonoyl-CoA. Butanoyl-CoA + FAD <=> FADH2 + Crotonoyl-CoA (R01175, EC 1.3.99.-). Catalysed by acyl-CoA dehydrogenase: fadE.
26) Crotonoyl-CoA <=> (S)-3-Hydroxybutanoyl-CoA. (S)-3-Hydroxybutanoyl-CoA <=> Crotonoyl-CoA + H2O (R03026, EC 4.2.1.17). Catalysed by enoyl-CoA hydratase: paaF; 3-hydroxyacyl-CoA dehydrogenase / enoyl-CoA hydratase / 3-hydroxybutyryl-CoA epimerase: yfcX; 3-hydroxyacyl-CoA dehydrogenase / enoyl-CoA hydratase / 3-hydroxybutyryl-CoA epimerase / enoyl-CoA isomerase: fadB.
27) (S)-3-Hydroxybutanoyl-CoA <=> Acetoacetyl-CoA. (S)-3-Hydroxybutanoyl-CoA + NAD+ <=> Acetoacetyl-CoA + NADH + H+ (R01975, EC 1.1.1.35). Catalysed by 3-hydroxyacyl-CoA dehydrogenase / enoyl-CoA hydratase / 3-hydroxybutyryl-CoA epimerase: yfcX; 3-hydroxyacyl-CoA dehydrogenase / enoyl-CoA hydratase / 3-hydroxybutyryl-CoA epimerase / enoyl-CoA isomerase: fadB.
28) Acetoacetyl-CoA <=> Acetyl-CoA. 2 Acetyl-CoA <=> CoA + Acetoacetyl-CoA (R00238, EC 2.3.1.16). Catalysed by acetyl-CoA acyltransferase: fadA, yfcY.

Fatty acid biosynthesis, elongation (module M00083, complete in this genome):
1) Acetyl-[acyl-carrier protein] + Malonyl-[acyl-carrier protein] => Acetoacetyl-[acp]. Reaction R04355.
2) Acetoacetyl-[acp] => (3R)-3-Hydroxybutanoyl-[acyl-carrier protein]. (3R)-3-Hydroxybutanoyl-[acyl-carrier protein] + NADP+ <=> Acetoacetyl-[acp] + NADPH + H+ (R04533, EC 1.1.1.100). Catalysed by 3-oxoacyl-[acyl-carrier protein] reductase: TAN611_0637.
3) (3R)-3-Hydroxybutanoyl-[acyl-carrier protein] => But-2-enoyl-[acyl-carrier protein]. (3R)-3-Hydroxybutanoyl-[acyl-carrier protein] <=> But-2-enoyl-[acyl-carrier protein] + H2O (R04428, EC 4.2.1.59). Catalysed by 3-hydroxyacyl-[acyl-carrier protein] dehydratase / trans-2-decenoyl-[acyl-carrier protein] isomerase: fabA (TAN611_1777); 3-hydroxyacyl-[acyl-carrier-protein] dehydratase: fabZ (TAN611_3733).
4) But-2-enoyl-[acyl-carrier protein] => Butyryl-[acp]. Butyryl-[acp] + NADP+ <=> But-2-enoyl-[acyl-carrier protein] + NADPH + H+ (R04430, EC 1.3.1.104). Catalysed by enoyl-[acyl-carrier protein] reductase III: TAN611_2379.
5) Butyryl-[acp] + Malonyl-[acyl-carrier protein] => 3-Oxohexanoyl-[acp]. Reaction R04952.
6) 3-Oxohexanoyl-[acp] => (3R)-3-Hydroxyhexanoyl-[acyl-carrier protein]. (3R)-3-Hydroxyhexanoyl-[acyl-carrier protein] + NADP+ <=> 3-Oxohexanoyl-[acp] + NADPH + H+ (R04953, EC 1.1.1.100). Catalysed by 3-oxoacyl-[acyl-carrier protein] reductase: TAN611_0637.
7) (3R)-3-Hydroxyhexanoyl-[acyl-carrier protein] => trans-Hex-2-enoyl-[acp]. (3R)-3-Hydroxyhexanoyl-[acyl-carrier protein] <=> trans-Hex-2-enoyl-[acp] + H2O (R04954, EC 4.2.1.59). Catalysed by 3-hydroxyacyl-[acyl-carrier protein] dehydratase / trans-2-decenoyl-[acyl-carrier protein] isomerase: fabA; 3-hydroxyacyl-[acyl-carrier-protein] dehydratase: fabZ.
8) trans-Hex-2-enoyl-[acp] => Hexanoyl-[acp]. Hexanoyl-[acp] + NADP+ <=> trans-Hex-2-enoyl-[acp] + NADPH + H+ (R04956, EC 1.3.1.104). Catalysed by enoyl-[acyl-carrier protein] reductase III: TAN611_2379.
9) Hexanoyl-[acp] + Malonyl-[acyl-carrier protein] => 3-Oxooctanoyl-[acp]. Reaction R04957.
10) 3-Oxooctanoyl-[acp] => (3R)-3-Hydroxyoctanoyl-[acyl-carrier protein]. (3R)-3-Hydroxyoctanoyl-[acyl-carrier protein] + NADP+ <=> 3-Oxooctanoyl-[acp] + NADPH + H+ (R04536, EC 1.1.1.100). Catalysed by 3-oxoacyl-[acyl-carrier protein] reductase: TAN611_0637.
11) (3R)-3-Hydroxyoctanoyl-[acyl-carrier protein] => trans-Oct-2-enoyl-[acp]. (3R)-3-Hydroxyoctanoyl-[acyl-carrier protein] <=> trans-Oct-2-enoyl-[acp] + H2O (R04537, EC 4.2.1.59). Catalysed by 3-hydroxyacyl-[acyl-carrier protein] dehydratase / trans-2-decenoyl-[acyl-carrier protein] isomerase: fabA; 3-hydroxyacyl-[acyl-carrier-protein] dehydratase: fabZ.
12) trans-Oct-2-enoyl-[acp] => Octanoyl-[acp]. Octanoyl-[acp] + NADP+ <=> trans-Oct-2-enoyl-[acp] + NADPH + H+ (R04959, EC 1.3.1.104). Catalysed by enoyl-[acyl-carrier protein] reductase III: TAN611_2379.
13) Octanoyl-[acp] + Malonyl-[acyl-carrier protein] => 3-Oxodecanoyl-[acp]. Reaction R04960.
14) 3-Oxodecanoyl-[acp] => (3R)-3-Hydroxydecanoyl-[acyl-carrier protein]. (3R)-3-Hydroxydecanoyl-[acyl-carrier protein] + NADP+ <=> 3-Oxodecanoyl-[acp] + NADPH (R04534, EC 1.1.1.100). Catalysed by 3-oxoacyl-[acyl-carrier protein] reductase: TAN611_0637.
15) (3R)-3-Hydroxydecanoyl-[acyl-carrier protein] => trans-Dec-2-enoyl-[acp]. (3R)-3-Hydroxydecanoyl-[acyl-carrier protein] <=> trans-Dec-2-enoyl-[acp] + H2O (R04535, EC 4.2.1.59). Catalysed by 3-hydroxyacyl-[acyl-carrier protein] dehydratase / trans-2-decenoyl-[acyl-carrier protein] isomerase: fabA; 3-hydroxyacyl-[acyl-carrier-protein] dehydratase: fabZ.
16) trans-Dec-2-enoyl-[acp] => Decanoyl-[acp]. Decanoyl-[acp] + NADP+ <=> trans-Dec-2-enoyl-[acp] + NADPH + H+ (R04962, EC 1.3.1.104). Catalysed by enoyl-[acyl-carrier protein] reductase III: TAN611_2379.
17) Decanoyl-[acp] + Malonyl-[acyl-carrier protein] => 3-Oxododecanoyl-[acp]. Reaction R04963.
18) 3-Oxododecanoyl-[acp] => (3R)-3-Hydroxydodecanoyl-[acyl-carrier protein]. (3R)-3-Hydroxydodecanoyl-[acyl-carrier protein] + NADP+ <=> 3-Oxododecanoyl-[acp] + NADPH + H+ (R04964, EC 1.1.1.100). Catalysed by 3-oxoacyl-[acyl-carrier protein] reductase: TAN611_0637.
19) (3R)-3-Hydroxydodecanoyl-[acyl-carrier protein] => trans-Dodec-2-enoyl-[acp]. (3R)-3-Hydroxydodecanoyl-[acyl-carrier protein] <=> trans-Dodec-2-enoyl-[acp] + H2O (R04965, EC 4.2.1.59). Catalysed by 3-hydroxyacyl-[acyl-carrier protein] dehydratase / trans-2-decenoyl-[acyl-carrier protein] isomerase: fabA; 3-hydroxyacyl-[acyl-carrier-protein] dehydratase: fabZ.
20) trans-Dodec-2-enoyl-[acp] => Dodecanoyl-[acyl-carrier protein]. Dodecanoyl-[acyl-carrier protein] + NADP+ <=> trans-Dodec-2-enoyl-[acp] + NADPH + H+ (R04725, EC 1.3.1.104). Catalysed by enoyl-[acyl-carrier protein] reductase III: TAN611_2379.
21) Dodecanoyl-[acyl-carrier protein] + Malonyl-[acyl-carrier protein] => 3-Oxotetradecanoyl-[acp]. Reaction R04726.
22) 3-Oxotetradecanoyl-[acp] => (3R)-3-Hydroxytetradecanoyl-[acyl-carrier protein]. (3R)-3-Hydroxytetradecanoyl-[acyl-carrier protein] + NADP+ <=> 3-Oxotetradecanoyl-[acp] + NADPH + H+ (R04566, EC 1.1.1.100). Catalysed by 3-oxoacyl-[acyl-carrier protein] reductase: TAN611_0637.
23) (3R)-3-Hydroxytetradecanoyl-[acyl-carrier protein] => trans-Tetradec-2-enoyl-[acp]. (3R)-3-Hydroxytetradecanoyl-[acyl-carrier protein] <=> trans-Tetradec-2-enoyl-[acp] + H2O (R04568, EC 4.2.1.59). Catalysed by 3-hydroxyacyl-[acyl-carrier protein] dehydratase / trans-2-decenoyl-[acyl-carrier protein] isomerase: fabA; 3-hydroxyacyl-[acyl-carrier-protein] dehydratase: fabZ.
24) trans-Tetradec-2-enoyl-[acp] => Tetradecanoyl-[acp]. Tetradecanoyl-[acp] + NADP+ <=> trans-Tetradec-2-enoyl-[acp] + NADPH + H+ (R04967, EC 1.3.1.104). Catalysed by enoyl-[acyl-carrier protein] reductase III: TAN611_2379.
25) Tetradecanoyl-[acp] + Malonyl-[acyl-carrier protein] => 3-Oxohexadecanoyl-[acp]. Reaction R04968.
26) 3-Oxohexadecanoyl-[acp] => (3R)-3-Hydroxypalmitoyl-[acyl-carrier protein]. (3R)-3-Hydroxypalmitoyl-[acyl-carrier protein] + NADP+ <=> 3-Oxohexadecanoyl-[acp] + NADPH + H+ (R04543, EC 1.1.1.100). Catalysed by 3-oxoacyl-[acyl-carrier protein] reductase: TAN611_0637.
27) (3R)-3-Hydroxypalmitoyl-[acyl-carrier protein] => trans-Hexadec-2-enoyl-[acp]. (3R)-3-Hydroxypalmitoyl-[acyl-carrier protein] <=> trans-Hexadec-2-enoyl-[acp] + H2O (R04544, EC 4.2.1.59). Catalysed by 3-hydroxyacyl-[acyl-carrier protein] dehydratase / trans-2-decenoyl-[acyl-carrier protein] isomerase: fabA; 3-hydroxyacyl-[acyl-carrier-protein] dehydratase: fabZ.
28) trans-Hexadec-2-enoyl-[acp] => Hexadecanoyl-[acp]. Hexadecanoyl-[acp] + NADP+ <=> trans-Hexadec-2-enoyl-[acp] + NADPH + H+ (R04970, EC 1.3.1.104). Catalysed by enoyl-[acyl-carrier protein] reductase III: TAN611_2379.

Further reactions:
* Acetyl-CoA => Malonyl-CoA. ATP + Acetyl-CoA + HCO3- <=> ADP + Orthophosphate + Malonyl-CoA (R00742, EC 6.4.1.2). Catalysed by acetyl-CoA carboxylase, biotin carboxylase subunit: accC (TAN611_4340); acetyl-CoA carboxylase carboxyl transferase subunit beta: accD (TAN611_3331); acetyl-CoA carboxylase biotin carboxyl carrier protein: accB (TAN611_4339).
* Acetyl-CoA + Malonyl-[acyl-carrier protein] => Acetoacetyl-[acp]. Acetyl-CoA + Malonyl-[acyl-carrier protein] <=> Acetoacetyl-[acp] + CoA + CO2 (R10707, EC 2.3.1.180). Catalysed by 3-oxoacyl-[acyl-carrier-protein] synthase III: fabH (TAN611_1984).
* 3-Oxostearoyl-[acp] => (3R)-3-Hydroxyoctadecanoyl-[acyl-carrier protein]. 3-Oxostearoyl-[acp] + NADPH + H+ <=> (3R)-3-Hydroxyoctadecanoyl-[acyl-carrier protein] + NADP+ (R07763, EC 1.1.1.100). Catalysed by 3-oxoacyl-[acyl-carrier protein] reductase: TAN611_0637.
* (3R)-3-Hydroxyoctadecanoyl-[acyl-carrier protein] => (2E)-Octadecenoyl-[acp]. (3R)-3-Hydroxyoctadecanoyl-[acyl-carrier protein] <=> (2E)-Octadecenoyl-[acp] + H2O (R07764, EC 2.3.1.-, 4.2.1.-). Catalysed by 3-hydroxyacyl-[acyl-carrier-protein] dehydratase: fabZ.

Modules complete in this genome:
* Fatty acid biosynthesis, elongation (M00083)
* beta-Oxidation (M00087)
